Methionine Metabolism in an organism or community that the file does not name
Subsystem of iLF517_blood.smbl (St659/SodalisFBAEvolution), a genome-scale metabolic model of an organism or community that the file does not name. It holds 8 reactions.
The model file names no subsystems; reactions are grouped by the subsystem or pathway that their identifiers have in BiGG, VMH, KEGG or MetaCyc, so a group may be only a fragment of its pathway.

1. S-adenosylhomocysteine nucleosidase (AHCYSNS), EC 3.2.2.9
   S-Adenosyl-L-homocysteine + H2O => Adenine + S-Ribosyl-L-homocysteine  (cytosol)

2. S-ribosylhomocysteine cleavage enzyme (RHCCE), EC 4.4.1.21
   S-Ribosyl-L-homocysteine => 4,5-dihydroxy-2,3-pentanedione + L-Homocysteine  (cytosol)

3. 4,5-dihydroxy-2,3-pentanedione cyclization (spontaneous) (DHPTDCs)
   4,5-dihydroxy-2,3-pentanedione => H2O + 4-hydroxy-5-methyl-3(2H)-furanone  (cytosol)

4. Methionine synthase (METS), EC 2.1.1.13
   5-Methyltetrahydrofolate + L-Homocysteine => L-Methionine + 5,6,7,8-Tetrahydrofolate  (cytosol)

5. Methionine adenosyltransferase (METAT), EC 2.5.1.6
   ATP C10H12N5O13P3 + H2O + L-Methionine => S-Adenosyl-L-methionine + Phosphate + Diphosphate  (cytosol)

6. Homoserine O-succinyltransferase (HSST), EC 2.3.1.46
   L-Homoserine + Succinyl-CoA => CoA + O-Succinyl-L-homoserine  (cytosol)

7. O-succinylhomoserine lyase (L-cysteine) (SHSL1), EC 2.5.1.48
   L-Cysteine + O-Succinyl-L-homoserine => L-Cystathionine + H+ + Succinate  (cytosol)

8. Cystathionine b-lyase (CYSTL), EC 4.4.1.8
   L-Cystathionine + H2O => L-Homocysteine + Ammonium + Pyruvate  (cytosol)